iPfu, Genome-scale metabolic model of Pyrococcus furiosus Strain DSM 3638 (zhanglab/GEM-iPfu): "Glycan degradation, Chitin degradation I (archaea)"
Organism: an organism or community that the file does not name
5 reactions and 3 genes.

1. Chitinase (ChiA), EC 3.2.1.14
   3 H2O + Chitin(n=4) → 4 N-Acetyl-D-glucosamine (GlcNAc)  (cytosol)
   Genes: PF1233
   Evidence: PMID 15136574

2. N-Acetyl-D-glucosamine amidohydrolase, EC 3.5.1.33
   H2O + N-Acetyl-D-glucosamine (GlcNAc) ⇌ Acetate + D-Glucosamine  (cytosol)
   Genes: PF0354
   Evidence: PMID 15136574

3. N,N-diacetylchitobiose acetylhydrolase, EC 3.5.1.105
   H2O + Chitobiose ⇌ Acetate + N-Acetyl-beta-D-glucosaminyl-(1->4)-D-glucosamine  (cytosol)
   Genes: PF0354
   Evidence: PMID 15136574

4. ADP-dependent glucosamine kinase (GLK), EC 2.7.1.147
   ADP + D-Glucosamine → AMP + D-Glucosamine 6-phosphate  (cytosol)
   Genes: PF0312
   Evidence: PMID 12921536, 11856730, 15136574

5. Glycanohydrolase (ChiA), EC 3.2.1.14
   H2O + Chitin(n=4) → 2 Chitobiose  (cytosol)
   Genes: PF1233
   Evidence: PMID 15136574